model (cdalldorf/coralme): Glycerophospholipid metabolism
Organism: Pseudomonas aeruginosa PAO1
129 reactions and 23 genes.
The model file names no subsystems; reactions are grouped by the subsystem or pathway that their identifiers have in BiGG, VMH, KEGG or MetaCyc, so a group may be only a fragment of its pathway.

reaction | equation | compartment | EC | gene rule | PMID
Acyl-(acyl carrier protein):phosphate acyltransferase (C12:0) | Dodecanoyl-ACP (n-C12:0ACP) + H+ + Phosphate -> Acyl carrier protein + Dodecanoly-phosphate (n-C12:0) | cytosol | 2.3.1.15 | acpP and plsX | -
Acyl-phosphate:glycerol-3-phosphate acyltransferase (C12:0) | Dodecanoly-phosphate (n-C12:0) + Glycerol 3-phosphate -> 1-dodecanoyl-sn-glycerol 3-phosphate + H+ + Phosphate | cytosol | 2.3.1.15 | PA0581 | -
1-tetradecanoyl-sn-glycerol 3-phosphate O-acyltransferase (n-C12:0) | 1-dodecanoyl-sn-glycerol 3-phosphate + Dodecanoyl-ACP (n-C12:0ACP) -> Acyl carrier protein + 1,2-didodecanoyl-sn-glycerol 3-phosphate | cytosol | 2.3.1.51 | lptA or PA4351 | -
CDP-diacylglycerol synthetase (n-C12:0) | CTP + H+ + 1,2-didodecanoyl-sn-glycerol 3-phosphate -> CDP-1,2-didodecanoylglycerol + Diphosphate | cytosol | 2.7.7.41 | cdsA | -
Phosphatidylglycerol synthase (n-C12:0) | CDP-1,2-didodecanoylglycerol + Glycerol 3-phosphate -> CMP + H+ + Phosphatidylglycerophosphate (didodecanoyl, n-C12:0) | cytosol | 2.7.8.5 | pgsA | -
Phosphatidylglycerol phosphate phosphatase (n-C14:0) | H2O + Phosphatidylglycerophosphate (didodecanoyl, n-C12:0) -> Phosphatidylglycerol (didodecanoyl, n-C12:0) + Phosphate | cytosol | 3.1.3.27 | pgpA | -
Phosphatidylserine syntase (n-C12:0) | CDP-1,2-didodecanoylglycerol + L-Serine -> CMP + H+ + Phosphatidylserine (didodecanoyl, n-C12:0) | cytosol | 2.7.8.8 | pssA | -
Phosphatidylserine decarboxylase (n-C12:0) | H+ + Phosphatidylserine (didodecanoyl, n-C12:0) -> CO2 + Phosphatidylethanolamine (didodecanoyl, n-C12:0) | cytosol | 4.1.1.65 | psd | -
Acylphosphatase (C12:0) | Dodecanoly-phosphate (n-C12:0) + H2O -> Dodecanoate (n-C12:0) + 2 H+ + Phosphate | cytosol | 3.6.1.7 | PA0954 | -
Acyl-(acyl carrier protein):phosphate acyltransferase (C14:0) | H+ + Myristoyl-ACP (n-C14:0ACP) + Phosphate -> Acyl carrier protein + Tetradecanoyl-phosphate (n-C14:0) | cytosol | 2.3.1.15 | acpP and plsX | -
Acyl-phosphate:glycerol-3-phosphate acyltransferase (C14:0) | Glycerol 3-phosphate + Tetradecanoyl-phosphate (n-C14:0) -> 1-tetradecanoyl-sn-glycerol 3-phosphate + H+ + Phosphate | cytosol | 2.3.1.15 | PA0581 | -
1-tetradecanoyl-sn-glycerol 3-phosphate O-acyltransferase (n-C14:0) | 1-tetradecanoyl-sn-glycerol 3-phosphate + Myristoyl-ACP (n-C14:0ACP) -> Acyl carrier protein + 1,2-ditetradecanoyl-sn-glycerol 3-phosphate | cytosol | 2.3.1.51 | lptA or PA4351 | -
CDP-diacylglycerol synthetase (n-C14:0) | CTP + H+ + 1,2-ditetradecanoyl-sn-glycerol 3-phosphate -> CDP-1,2-ditetradecanoylglycerol + Diphosphate | cytosol | 2.7.7.41 | cdsA | -
Phosphatidylglycerol synthase (n-C14:0) | CDP-1,2-ditetradecanoylglycerol + Glycerol 3-phosphate -> CMP + H+ + Phosphatidylglycerophosphate (ditetradecanoyl, n-C14:0) | cytosol | 2.7.8.5 | pgsA | -
Phosphatidylserine syntase (n-C14:0) | CDP-1,2-ditetradecanoylglycerol + L-Serine -> CMP + H+ + Phosphatidylserine (ditetradecanoyl, n-C14:0) | cytosol | 2.7.8.8 | pssA | -
Phosphatidylserine decarboxylase (n-C14:0) | H+ + Phosphatidylserine (ditetradecanoyl, n-C14:0) -> CO2 + Phosphatidylethanolamine (ditetradecanoyl, n-C14:0) | cytosol | 4.1.1.65 | psd | -
Acylphosphatase (C14:0) | H2O + Tetradecanoyl-phosphate (n-C14:0) -> 2 H+ + Phosphate + Tetradecanoate (n-C14:0) | cytosol | 3.6.1.7 | PA0954 | -
Acyl-(acyl carrier protein):phosphate acyltransferase (C14:1) | H+ + Phosphate + Cis-tetradec-7-enoyl-[acyl-carrier protein] (n-C14:1) -> Acyl carrier protein + Tetradecanoyl-phosphate (n-C14:1) | cytosol | 2.3.1.15 | acpP and plsX | -
Acyl-phosphate:glycerol-3-phosphate acyltransferase (C14:1) | Glycerol 3-phosphate + Tetradecanoyl-phosphate (n-C14:1) -> 1-tetradec-7-enoyl-sn-glycerol 3-phosphate + H+ + Phosphate | cytosol | 2.3.1.15 | PA0581 | -
1-tetradec-7-enoyl-sn-glycerol 3-phosphate O-acyltransferase (n-C14:1) | 1-tetradec-7-enoyl-sn-glycerol 3-phosphate + Cis-tetradec-7-enoyl-[acyl-carrier protein] (n-C14:1) -> Acyl carrier protein + 1,2-ditetradec-7-enoyl-sn-glycerol 3-phosphate | cytosol | 2.3.1.51 | lptA or PA4351 | -
CDP-diacylglycerol synthetase (n-C14:1) | CTP + H+ + 1,2-ditetradec-7-enoyl-sn-glycerol 3-phosphate -> CDP-1,2-ditetradec-7-enoylglycerol + Diphosphate | cytosol | 2.7.7.41 | cdsA | -
Phosphatidylglycerol synthase (n-C14:1) | CDP-1,2-ditetradec-7-enoylglycerol + Glycerol 3-phosphate -> CMP + H+ + Phosphatidylglycerophosphate (ditetradec-7-enoyl, n-C14:1) | cytosol | 2.7.8.5 | pgsA | -
Phosphatidylserine syntase (n-C14:1) | CDP-1,2-ditetradec-7-enoylglycerol + L-Serine -> CMP + H+ + Phosphatidylserine (ditetradec-7-enoyl, n-C14:1) | cytosol | 2.7.8.8 | pssA | -
Phosphatidylserine decarboxylase (n-C14:1) | H+ + Phosphatidylserine (ditetradec-7-enoyl, n-C14:1) -> CO2 + Phosphatidylethanolamine (ditetradec-7-enoyl, n-C14:1) | cytosol | 4.1.1.65 | psd | -
Acylphosphatase (C14:1) | H2O + Tetradecanoyl-phosphate (n-C14:1) -> 2 H+ + Phosphate + Tetradecenoate (n-C14:1) | cytosol | 3.6.1.7 | PA0954 | -
Acyl-(acyl carrier protein):phosphate acyltransferase (C16:0) | H+ + Palmitoyl-ACP (n-C16:0ACP) + Phosphate -> Acyl carrier protein + Hexadecanoyl-phosphate (n-C16:0) | cytosol | 2.3.1.15 | acpP and plsX | -
Acyl-phosphate:glycerol-3-phosphate acyltransferase (C16:0) | Glycerol 3-phosphate + Hexadecanoyl-phosphate (n-C16:0) -> 1-hexadecanoyl-sn-glycerol 3-phosphate + H+ + Phosphate | cytosol | 2.3.1.15 | PA0581 | -
1-hexadecanoyl-sn-glycerol 3-phosphate O-acyltransferase (n-C16:0) | 1-hexadecanoyl-sn-glycerol 3-phosphate + Palmitoyl-ACP (n-C16:0ACP) -> Acyl carrier protein + 1,2-dihexadecanoyl-sn-glycerol 3-phosphate | cytosol | 2.3.1.51 | lptA or PA4351 | -
CDP-diacylglycerol synthetase (n-C16:0) | CTP + H+ + 1,2-dihexadecanoyl-sn-glycerol 3-phosphate -> CDP-1,2-dihexadecanoylglycerol + Diphosphate | cytosol | 2.7.7.41 | cdsA | -
Phosphatidylglycerol synthase (n-C16:0) | CDP-1,2-dihexadecanoylglycerol + Glycerol 3-phosphate -> CMP + H+ + Phosphatidylglycerophosphate (dihexadecanoyl, n-C16:0) | cytosol | 2.7.8.5 | pgsA | -
Phosphatidylglycerol phosphate phosphatase (n-C16:0) | H2O + Phosphatidylglycerophosphate (dihexadecanoyl, n-C16:0) -> Phosphatidylglycerol (dihexadecanoyl, n-C16:0) + Phosphate | cytosol | 3.1.3.27 | pgpA | -
Phosphatidylserine syntase (n-C16:0) | CDP-1,2-dihexadecanoylglycerol + L-Serine -> CMP + H+ + Phosphatidylserine (dihexadecanoyl, n-C16:0) | cytosol | 2.7.8.8 | pssA | -
Phosphatidylserine decarboxylase (n-C16:0) | H+ + Phosphatidylserine (dihexadecanoyl, n-C16:0) -> CO2 + Phosphatidylethanolamine (dihexadecanoyl, n-C16:0) | cytosol | 4.1.1.65 | psd | -
Acylphosphatase (C16:0) | H2O + Hexadecanoyl-phosphate (n-C16:0) -> 2 H+ + Hexadecanoate (n-C16:0) + Phosphate | cytosol | 3.6.1.7 | PA0954 | -
Acyl-(acyl carrier protein):phosphate acyltransferase (C16:1) | H+ + Cis-hexadec-9-enoyl-[acyl-carrier protein] (n-C16:1) + Phosphate -> Acyl carrier protein + Hexadecanoyl-phosphate (n-C16:1) | cytosol | 2.3.1.15 | acpP and plsX | -
Acyl-phosphate:glycerol-3-phosphate acyltransferase (C16:1) | Glycerol 3-phosphate + Hexadecanoyl-phosphate (n-C16:1) -> 1-hexadec-9-enoyl-sn-glycerol 3-phosphate + H+ + Phosphate | cytosol | 2.3.1.15 | PA0581 | -
1-hexadec-7-enoyl-sn-glycerol 3-phosphate O-acyltransferase (n-C16:1) | 1-hexadec-9-enoyl-sn-glycerol 3-phosphate + Cis-hexadec-9-enoyl-[acyl-carrier protein] (n-C16:1) -> Acyl carrier protein + 1,2-dihexadec-9-enoyl-sn-glycerol 3-phosphate | cytosol | 2.3.1.51 | lptA or PA4351 | -
CDP-diacylglycerol synthetase (n-C16:1) | CTP + H+ + 1,2-dihexadec-9-enoyl-sn-glycerol 3-phosphate -> CDP-1,2-dihexadec-9-enoylglycerol + Diphosphate | cytosol | 2.7.7.41 | cdsA | -
Phosphatidylglycerol synthase (n-C16:1) | CDP-1,2-dihexadec-9-enoylglycerol + Glycerol 3-phosphate -> CMP + H+ + Phosphatidylglycerophosphate (dihexadec-9-enoyl, n-C16:1) | cytosol | 2.7.8.5 | pgsA | -
Phosphatidylglycerol phosphate phosphatase (n-C16:1) | H2O + Phosphatidylglycerophosphate (dihexadec-9-enoyl, n-C16:1) -> Phosphatidylglycerol (dihexadec-9-enoyl, n-C16:1) + Phosphate | cytosol | 3.1.3.27 | pgpA | -
Phosphatidylserine syntase (n-C16:1) | CDP-1,2-dihexadec-9-enoylglycerol + L-Serine -> CMP + H+ + Phosphatidylserine (dihexadec-9-enoyl, n-C16:1) | cytosol | 2.7.8.8 | pssA | -
Phosphatidylserine decarboxylase (n-C16:1) | H+ + Phosphatidylserine (dihexadec-9-enoyl, n-C16:1) -> CO2 + Phosphatidylethanolamine (dihexadec-9enoyl, n-C16:1) | cytosol | 4.1.1.65 | psd | -
Phosphatidate phosphatase (n-C16:1) | H2O + 1,2-dihexadec-9-enoyl-sn-glycerol 3-phosphate -> 1,2-Diacyl-sn-glycerol (dihexadec-9-enoyl, n-C16:1) + Phosphate | cytosol | - | - | -
Diacylglycerol kinase (n-C16:1) | 1,2-Diacyl-sn-glycerol (dihexadec-9-enoyl, n-C16:1) + ATP -> ADP + H+ + 1,2-dihexadec-9-enoyl-sn-glycerol 3-phosphate | cytosol | 2.7.1.107 | dgkA | -
Acylphosphatase (C16:1) | H2O + Hexadecanoyl-phosphate (n-C16:1) -> 2 H+ + Hexadecenoate (n-C16:1) + Phosphate | cytosol | 3.6.1.7 | PA0954 | -
Acyl-(acyl carrier protein):phosphate acyltransferase (C18:0) | H+ + Octadecanoyl-ACP (n-C18:0ACP) + Phosphate -> Acyl carrier protein + Octadecanoyl-phosphate (n-C18:0) | cytosol | 2.3.1.15 | acpP and plsX | -
Acyl-phosphate:glycerol-3-phosphate acyltransferase (C18:0) | Glycerol 3-phosphate + Octadecanoyl-phosphate (n-C18:0) -> 1-octadecanoyl-sn-glycerol 3-phosphate + H+ + Phosphate | cytosol | 2.3.1.15 | PA0581 | -
1-octadecanoyl-sn-glycerol 3-phosphate O-acyltransferase (n-C18:0) | 1-octadecanoyl-sn-glycerol 3-phosphate + Octadecanoyl-ACP (n-C18:0ACP) -> Acyl carrier protein + 1,2-dioctadecanoyl-sn-glycerol 3-phosphate | cytosol | 2.3.1.51 | lptA or PA4351 | -
CDP-diacylglycerol synthetase (n-C18:0) | CTP + H+ + 1,2-dioctadecanoyl-sn-glycerol 3-phosphate -> CDP-1,2-dioctadecanoylglycerol + Diphosphate | cytosol | 2.7.7.41 | cdsA | -
Phosphatidylglycerol synthase (n-C18:0) | CDP-1,2-dioctadecanoylglycerol + Glycerol 3-phosphate -> CMP + H+ + Phosphatidylglycerophosphate (dioctadecanoyl, n-C18:0) | cytosol | 2.7.8.5 | pgsA | -
Phosphatidylglycerol phosphate phosphatase (n-C18:0) | H2O + Phosphatidylglycerophosphate (dioctadecanoyl, n-C18:0) -> Phosphatidylglycerol (dioctadecanoyl, n-C18:0) + Phosphate | cytosol | 3.1.3.27 | pgpA | -
Phosphatidylserine syntase (n-C18:0) | CDP-1,2-dioctadecanoylglycerol + L-Serine -> CMP + H+ + Phosphatidylserine (dioctadecanoyl, n-C18:0) | cytosol | 2.7.8.8 | pssA | -
Phosphatidylserine decarboxylase (n-C18:0) | H+ + Phosphatidylserine (dioctadecanoyl, n-C18:0) -> CO2 + Phosphatidylethanolamine (dioctadecanoyl, n-C18:0) | cytosol | 4.1.1.65 | psd | -
Acylphosphatase (C18:0) | H2O + Octadecanoyl-phosphate (n-C18:0) -> 2 H+ + Octadecanoate (n-C18:0) + Phosphate | cytosol | 3.6.1.7 | PA0954 | -
Acyl-(acyl carrier protein):phosphate acyltransferase (C18:1) | H+ + Cis-octadec-11-enoyl-[acyl-carrier protein] (n-C18:1) + Phosphate -> Acyl carrier protein + Octadecanoyl-phosphate (n-C18:1) | cytosol | 2.3.1.15 | acpP and plsX | -
Acyl-phosphate:glycerol-3-phosphate acyltransferase (C18:1) | Glycerol 3-phosphate + Octadecanoyl-phosphate (n-C18:1) -> 1-octadec-11-enoyl-sn-glycerol 3-phosphate + H+ + Phosphate | cytosol | 2.3.1.15 | PA0581 | -
1-octadec-7-enoyl-sn-glycerol 3-phosphate O-acyltransferase (n-C18:1) | 1-octadec-11-enoyl-sn-glycerol 3-phosphate + Cis-octadec-11-enoyl-[acyl-carrier protein] (n-C18:1) -> Acyl carrier protein + 1,2-dioctadec-11-enoyl-sn-glycerol 3-phosphate | cytosol | 2.3.1.51 | lptA or PA4351 | -
CDP-diacylglycerol synthetase (n-C18:1) | CTP + H+ + 1,2-dioctadec-11-enoyl-sn-glycerol 3-phosphate -> CDP-1,2-dioctadec-11-enoylglycerol + Diphosphate | cytosol | 2.7.7.41 | cdsA | -
Phosphatidylglycerol synthase (n-C18:1) | CDP-1,2-dioctadec-11-enoylglycerol + Glycerol 3-phosphate -> CMP + H+ + Phosphatidylglycerophosphate (dioctadec-11-enoyl, n-C18:1) | cytosol | 2.7.8.5 | pgsA | -
Phosphatidylglycerol phosphate phosphatase (n-C18:1) | H2O + Phosphatidylglycerophosphate (dioctadec-11-enoyl, n-C18:1) -> Phosphatidylglycerol (dioctadec-11-enoyl, n-C18:1) + Phosphate | cytosol | 3.1.3.27 | pgpA | -
Phosphatidylserine syntase (n-C18:1) | CDP-1,2-dioctadec-11-enoylglycerol + L-Serine -> CMP + H+ + Phosphatidylserine (dioctadec-11-enoyl, n-C18:1) | cytosol | 2.7.8.8 | pssA | -
Phosphatidylserine decarboxylase (n-C18:1) | H+ + Phosphatidylserine (dioctadec-11-enoyl, n-C18:1) -> CO2 + Phosphatidylethanolamine (dioctadec-11-enoyl, n-C18:1) | cytosol | 4.1.1.65 | psd | -
Phosphatidate phosphatase (n-C18:1) | H2O + 1,2-dioctadec-11-enoyl-sn-glycerol 3-phosphate -> 1,2-Diacyl-sn-glycerol (dioctadec-11-enoyl, n-C18:1) + Phosphate | cytosol | - | - | -
Diacylglycerol kinase (n-C18:1) | 1,2-Diacyl-sn-glycerol (dioctadec-11-enoyl, n-C18:1) + ATP -> ADP + H+ + 1,2-dioctadec-11-enoyl-sn-glycerol 3-phosphate | cytosol | 2.7.1.107 | dgkA | -
Acylphosphatase (C18:1) | H2O + Octadecanoyl-phosphate (n-C18:1) -> 2 H+ + Octadecenoate (n-C18:1) + Phosphate | cytosol | 3.6.1.7 | PA0954 | -
Diacylglycerol kinase (n-C12:0) | 1,2-Diacyl-sn-glycerol (didodecanoyl, n-C12:0) + ATP -> ADP + H+ + 1,2-didodecanoyl-sn-glycerol 3-phosphate | cytosol | 2.7.1.107 | dgkA | -
Diacylglycerol kinase (n-C14:0) | 1,2-Diacyl-sn-glycerol (ditetradecanoyl, n-C14:0) + ATP -> ADP + H+ + 1,2-ditetradecanoyl-sn-glycerol 3-phosphate | cytosol | 2.7.1.107 | dgkA | -
Diacylglycerol kinase (n-C14:1) | 1,2-Diacyl-sn-glycerol (ditetradec-7-enoyl, n-C14:1) + ATP -> ADP + H+ + 1,2-ditetradec-7-enoyl-sn-glycerol 3-phosphate | cytosol | 2.7.1.107 | dgkA | -
Diacylglycerol kinase (n-C16:0) | 1,2-Diacyl-sn-glycerol (dihexadecanoyl, n-C16:0) + ATP -> ADP + H+ + 1,2-dihexadecanoyl-sn-glycerol 3-phosphate | cytosol | 2.7.1.107 | dgkA | -
Diacylglycerol kinase (n-C18:0) | 1,2-Diacyl-sn-glycerol (dioctadecanoyl, n-C18:0) + ATP -> ADP + H+ + 1,2-dioctadecanoyl-sn-glycerol 3-phosphate | cytosol | 2.7.1.107 | dgkA | -
Glycerophosphodiester phosphodiesterase (Glycerophosphocholine) | Sn-Glycero-3-phosphocholine + H2O -> Choline + Glycerol 3-phosphate + H+ | cytosol | 3.1.4.2, 3.1.4.46 | PA2990 or PA2352 or PA4792 | -
Glycerol-3-phosphate acyltransferase (C12:0) | Dodecanoyl-ACP (n-C12:0ACP) + Glycerol 3-phosphate -> 1-dodecanoyl-sn-glycerol 3-phosphate + Acyl carrier protein | cytosol | 2.3.1.15 | plsB | -
Glycerol-3-phosphate acyltransferase (C14:0) | Glycerol 3-phosphate + Myristoyl-ACP (n-C14:0ACP) -> 1-tetradecanoyl-sn-glycerol 3-phosphate + Acyl carrier protein | cytosol | 2.3.1.15 | plsB | -
Glycerol-3-phosphate acyltransferase (C14:1) | Glycerol 3-phosphate + Cis-tetradec-7-enoyl-[acyl-carrier protein] (n-C14:1) -> 1-tetradec-7-enoyl-sn-glycerol 3-phosphate + Acyl carrier protein | cytosol | 2.3.1.15 | plsB | -
Glycerol-3-phosphate acyltransferase (C16:0) | Glycerol 3-phosphate + Palmitoyl-ACP (n-C16:0ACP) -> 1-hexadecanoyl-sn-glycerol 3-phosphate + Acyl carrier protein | cytosol | 2.3.1.15 | plsB | -
Glycerol-3-phosphate acyltransferase (C16:1) | Glycerol 3-phosphate + Cis-hexadec-9-enoyl-[acyl-carrier protein] (n-C16:1) -> 1-hexadec-9-enoyl-sn-glycerol 3-phosphate + Acyl carrier protein | cytosol | 2.3.1.15 | plsB | -
Glycerol-3-phosphate acyltransferase (C18:0) | Glycerol 3-phosphate + Octadecanoyl-ACP (n-C18:0ACP) -> 1-octadecanoyl-sn-glycerol 3-phosphate + Acyl carrier protein | cytosol | 2.3.1.15 | plsB | -
Glycerol-3-phosphate acyltransferase (C18:1) | Glycerol 3-phosphate + Cis-octadec-11-enoyl-[acyl-carrier protein] (n-C18:1) -> 1-octadec-11-enoyl-sn-glycerol 3-phosphate + Acyl carrier protein | cytosol | 2.3.1.15 | plsB | -
Glycerophosphodiester phosphodiesterase (Glycerophosphocholine) | Sn-Glycero-3-phosphocholine + H2O -> Choline + Glycerol 3-phosphate + H+ | periplasm | 3.1.4.2, 3.1.4.46 | glpQ | -
Glycerophosphodiester phosphodiesterase (Glycerophosphoserine) | Glycerophosphoserine + H2O -> Glycerol 3-phosphate + H+ + L-Serine | cytosol | 3.1.4.46 | PA2990 or PA2352 or PA4792 | -
Glycerophosphodiester phosphodiesterase (Glycerophosphoserine) | Glycerophosphoserine + H2O -> Glycerol 3-phosphate + H+ + L-Serine | periplasm | 3.1.4.46 | glpQ | -
Glycerophosphodiester phosphodiesterase (Glycerophosphoglycerol) | Glycerophosphoglycerol + H2O -> Glycerol 3-phosphate + Glycerol + H+ | cytosol | 3.1.4.46 | PA2990 or PA2352 or PA4792 | -
Glycerophosphodiester phosphodiesterase (Glycerophosphoinositol) | Sn-Glycero-3-phospho-1-inositol + H2O -> Glycerol 3-phosphate + H+ + Myo-Inositol | cytosol | 3.1.4.44, 3.1.4.46 | PA2990 or PA2352 or PA4792 | -
Glycerophosphodiester phosphodiesterase (Glycerophosphoinositol) | Sn-Glycero-3-phospho-1-inositol + H2O -> Glycerol 3-phosphate + H+ + Myo-Inositol | periplasm | 3.1.4.44, 3.1.4.46 | glpQ | -
Lysophospholipase L1 (2-acylglycerophosphotidate, n-C12:0) (periplasm) | 1-dodecanoyl-sn-glycerol 3-phosphate + H2O -> Dodecanoate (n-C12:0) + Glycerol 3-phosphate + H+ | periplasm | 3.1.1.5, 3.1.2.- | tesA | -
Lysophospholipase L1 (2-acylglycerophosphotidate, n-C14:0) (periplasm) | 1-tetradecanoyl-sn-glycerol 3-phosphate + H2O -> Glycerol 3-phosphate + H+ + Tetradecanoate (n-C14:0) | periplasm | 3.1.1.5, 3.1.2.- | tesA | -
Lysophospholipase L1 (2-acylglycerophosphotidate, n-C14:1) (periplasm) | 1-tetradec-7-enoyl-sn-glycerol 3-phosphate + H2O -> Glycerol 3-phosphate + H+ + Tetradecenoate (n-C14:1) | periplasm | 3.1.1.5, 3.1.2.- | tesA | -
Lysophospholipase L1 (2-acylglycerophosphotidate, n-C16:0) (periplasm) | 1-hexadecanoyl-sn-glycerol 3-phosphate + H2O -> Glycerol 3-phosphate + H+ + Hexadecanoate (n-C16:0) | periplasm | 3.1.1.5, 3.1.2.- | tesA | -
Lysophospholipase L1 (2-acylglycerophosphotidate, n-C16:1) (periplasm) | 1-hexadec-9-enoyl-sn-glycerol 3-phosphate + H2O -> Glycerol 3-phosphate + H+ + Hexadecenoate (n-C16:1) | periplasm | 3.1.1.5, 3.1.2.- | tesA | -
Lysophospholipase L1 (2-acylglycerophosphotidate, n-C18:0) (periplasm) | 1-octadecanoyl-sn-glycerol 3-phosphate + H2O -> Glycerol 3-phosphate + H+ + Octadecanoate (n-C18:0) | periplasm | 3.1.1.5, 3.1.2.- | tesA | -
Lysophospholipase L1 (2-acylglycerophosphotidate, n-C18:1) (periplasm) | 1-octadec-11-enoyl-sn-glycerol 3-phosphate + H2O -> Glycerol 3-phosphate + H+ + Octadecenoate (n-C18:1) | periplasm | 3.1.1.5, 3.1.2.- | tesA | -
Lysophospholipase L1 (2-acylglycerophosphoglycerol, n-C12:0) (periplasm) | 1-Acyl-sn-glycero-3-phosphoglycerol (n-C12:0) + H2O -> Dodecanoate (n-C12:0) + Glycerophosphoglycerol + H+ | periplasm | 3.1.1.5, 3.1.2.- | tesA | -
Glycerophosphodiester phosphodiesterase (Glycerophosphoglycerol) | Glycerophosphoglycerol + H2O -> Glycerol 3-phosphate + Glycerol + H+ | periplasm | 3.1.4.46 | glpQ | -
Cardiolipin synthase (periplasmic, n-C12:0) | 2 Phosphatidylglycerol (didodecanoyl, n-C12:0) <-> Cardiolipin (tetradodecanoyl, n-C12:0) + Glycerol | periplasm | 2.7.8.- | cls or PA2155 or PA5310 | -
Cardiolipin hydrolase (periplasm, n-C12:0) | Cardiolipin (tetradodecanoyl, n-C12:0) + H2O -> H+ + 1,2-didodecanoyl-sn-glycerol 3-phosphate + Phosphatidylglycerol (didodecanoyl, n-C12:0) | periplasm | - | - | -
Cardiolipin synthase (periplasmic, n-C14:0) | 2 Phosphatidylglycerol (ditetradecanoyl, n-C14:0) <-> Cardiolipin (tetratetradecanoyl, n-C14:0) + Glycerol | periplasm | 2.7.8.- | cls or PA2155 or PA5310 | -
Cardiolipin hydrolase (periplasm, n-C14:0) | Cardiolipin (tetratetradecanoyl, n-C14:0) + H2O -> H+ + 1,2-ditetradecanoyl-sn-glycerol 3-phosphate + Phosphatidylglycerol (ditetradecanoyl, n-C14:0) | periplasm | - | - | -
Cardiolipin synthase (periplasmic, n-C14:1) | 2 Phosphatidylglycerol (ditetradec-7-enoyl, n-C14:1) <-> Cardiolipin (tetratetradec-7-enoyl, n-C14:1) + Glycerol | periplasm | 2.7.8.- | cls or PA2155 or PA5310 | -
Cardiolipin hydrolase (periplasm, n-C14:1) | Cardiolipin (tetratetradec-7-enoyl, n-C14:1) + H2O -> H+ + 1,2-ditetradec-7-enoyl-sn-glycerol 3-phosphate + Phosphatidylglycerol (ditetradec-7-enoyl, n-C14:1) | periplasm | - | - | -
Cardiolipin synthase (periplasmic, n-C16:0) | 2 Phosphatidylglycerol (dihexadecanoyl, n-C16:0) <-> Cardiolipin (tetrahexadecanoyl, n-C16:0) + Glycerol | periplasm | 2.7.8.- | cls or PA2155 or PA5310 | -
Cardiolipin hydrolase (periplasm, n-C16:0) | Cardiolipin (tetrahexadecanoyl, n-C16:0) + H2O -> H+ + 1,2-dihexadecanoyl-sn-glycerol 3-phosphate + Phosphatidylglycerol (dihexadecanoyl, n-C16:0) | periplasm | - | - | -
Phospholipase A2 (phosphatidylglycerol, n-C16:0) (periplasm) | H2O + Phosphatidylglycerol (dihexadecanoyl, n-C16:0) -> 1-Acyl-sn-glycero-3-phosphoglycerol (n-C16:0) + H+ + Hexadecanoate (n-C16:0) | periplasm | - | - | -
Lysophospholipase L1 (2-acylglycerophosphoglycerol, n-C16:0) (periplasm) | 1-Acyl-sn-glycero-3-phosphoglycerol (n-C16:0) + H2O -> Glycerophosphoglycerol + H+ + Hexadecanoate (n-C16:0) | periplasm | 3.1.1.5, 3.1.2.- | tesA | -
Cardiolipin synthase (periplasmic, n-C16:1) | 2 Phosphatidylglycerol (dihexadec-9-enoyl, n-C16:1) <-> Cardiolipin (tetrahexadec-9-enoyl, n-C16:1) + Glycerol | periplasm | 2.7.8.- | cls or PA2155 or PA5310 | -
Cardiolipin hydrolase (periplasm, n-C16:1) | Cardiolipin (tetrahexadec-9-enoyl, n-C16:1) + H2O -> H+ + 1,2-dihexadec-9-enoyl-sn-glycerol 3-phosphate + Phosphatidylglycerol (dihexadec-9-enoyl, n-C16:1) | periplasm | - | - | -
Cardiolipin synthase (periplasmic, n-C18:0) | 2 Phosphatidylglycerol (dioctadecanoyl, n-C18:0) <-> Cardiolipin (tetraoctadecanoyl, n-C18:0) + Glycerol | periplasm | 2.7.8.- | cls or PA2155 or PA5310 | -
Cardiolipin hydrolase (periplasm, n-C18:0) | Cardiolipin (tetraoctadecanoyl, n-C18:0) + H2O -> H+ + 1,2-dioctadecanoyl-sn-glycerol 3-phosphate + Phosphatidylglycerol (dioctadecanoyl, n-C18:0) | periplasm | - | - | -
Cardiolipin synthase (periplasmic, n-C18:1) | 2 Phosphatidylglycerol (dioctadec-11-enoyl, n-C18:1) <-> Cardiolipin (tetraoctadec-11-enoyl, n-C18:1) + Glycerol | periplasm | 2.7.8.- | cls or PA2155 or PA5310 | -
Cardiolipin hydrolase (periplasm, n-C18:1) | Cardiolipin (tetraoctadec-11-enoyl, n-C18:1) + H2O -> H+ + 1,2-dioctadec-11-enoyl-sn-glycerol 3-phosphate + Phosphatidylglycerol (dioctadec-11-enoyl, n-C18:1) | periplasm | - | - | -
Lysophospholipase L2 (2-acylglycerophosphoethanolamine, n-C16:0) | 2-Acyl-sn-glycero-3-phosphoethanolamine (n-C16:0) + H2O -> Sn-Glycero-3-phosphoethanolamine + H+ + Hexadecanoate (n-C16:0) | cytosol | 3.1.1.5 | PA3301 | -
Glycerophosphodiester phosphodiesterase (Glycerophosphoethanolamine) | Sn-Glycero-3-phosphoethanolamine + H2O -> Ethanolamine + Glycerol 3-phosphate + H+ | cytosol | 3.1.4.2, 3.1.4.46 | PA2990 | -
Lysophospholipase L2 (2-acylglycerophosphoethanolamine, n-C18:0) | 2-Acyl-sn-glycero-3-phosphoethanolamine (n-C18:0) + H2O -> Sn-Glycero-3-phosphoethanolamine + H+ + Octadecanoate (n-C18:0) | cytosol | 3.1.1.5 | PA3301 | -
Phosphatidylglycerol phosphate phosphatase (periplasm, n-C14:0) | H2O + Phosphatidylglycerophosphate (didodecanoyl, n-C12:0) -> Phosphatidylglycerol (didodecanoyl, n-C12:0) + Phosphate | periplasm | 3.1.3.27 | pgpA | -
Phosphatidylglycerol phosphate phosphatase (periplasm, n-C14:0) | H2O + Phosphatidylglycerophosphate (ditetradecanoyl, n-C14:0) -> Phosphatidylglycerol (ditetradecanoyl, n-C14:0) + Phosphate | periplasm | 3.1.3.27 | pgpA | -
Phosphatidylglycerol phosphate phosphatase (periplasm, n-C14:1) | H2O + Phosphatidylglycerophosphate (ditetradec-7-enoyl, n-C14:1) -> Phosphatidylglycerol (ditetradec-7-enoyl, n-C14:1) + Phosphate | periplasm | 3.1.3.27 | pgpA | -
Phosphatidylglycerol phosphate phosphatase (periplasm, n-C16:0) | H2O + Phosphatidylglycerophosphate (dihexadecanoyl, n-C16:0) -> Phosphatidylglycerol (dihexadecanoyl, n-C16:0) + Phosphate | periplasm | 3.1.3.27 | pgpA | -
Phosphatidylglycerol phosphate phosphatase (periplasm, n-C16:1) | H2O + Phosphatidylglycerophosphate (dihexadec-9-enoyl, n-C16:1) -> Phosphatidylglycerol (dihexadec-9-enoyl, n-C16:1) + Phosphate | periplasm | 3.1.3.27 | pgpA | -
Phosphatidylglycerol phosphate phosphatase (periplasm, n-C18:0) | H2O + Phosphatidylglycerophosphate (dioctadecanoyl, n-C18:0) -> Phosphatidylglycerol (dioctadecanoyl, n-C18:0) + Phosphate | periplasm | 3.1.3.27 | pgpA | -
Phosphatidylglycerol phosphate phosphatase (periplasm, n-C18:1) | H2O + Phosphatidylglycerophosphate (dioctadec-11-enoyl, n-C18:1) -> Phosphatidylglycerol (dioctadec-11-enoyl, n-C18:1) + Phosphate | periplasm | 3.1.3.27 | pgpA | -
Phospholipase A2 (phosphatidylethanolamine, n-C16:0) (periplasm) | H2O + Phosphatidylethanolamine (dihexadecanoyl, n-C16:0) -> 1-Acyl-sn-glycero-3-phosphoethanolamine (n-C16:0) + H+ + Hexadecanoate (n-C16:0) | periplasm | - | - | -
Lysophospholipase L1 (2-acylglycerophosphoethanolamine, n-C16:0) (periplasm) | 1-Acyl-sn-glycero-3-phosphoethanolamine (n-C16:0) + H2O -> Sn-Glycero-3-phosphoethanolamine + H+ + Hexadecanoate (n-C16:0) | periplasm | 3.1.1.5, 3.1.2.- | tesA | -
Glycerophosphodiester phosphodiesterase (Glycerophosphoethanolamine) | Sn-Glycero-3-phosphoethanolamine + H2O -> Ethanolamine + Glycerol 3-phosphate + H+ | periplasm | 3.1.4.2, 3.1.4.46 | glpQ | -
Phospholipase A2 (phosphatidylethanolamine, n-C18:0) (periplasm) | H2O + Phosphatidylethanolamine (dioctadecanoyl, n-C18:0) -> 1-Acyl-sn-glycero-3-phosphoethanolamine (n-C18:0) + H+ + Octadecanoate (n-C18:0) | periplasm | - | - | -
Lysophospholipase L1 (2-acylglycerophosphoethanolamine, n-C18:0) (periplasm) | 1-Acyl-sn-glycero-3-phosphoethanolamine (n-C18:0) + H2O -> Sn-Glycero-3-phosphoethanolamine + H+ + Octadecanoate (n-C18:0) | periplasm | 3.1.1.5, 3.1.2.- | tesA | -
sn-Glycerol-3-phosphate:NAD+ 2-oxidoreductase | Dihydroxyacetone phosphate + H+ + NADH -> Glycerol 3-phosphate + NAD+ | cytosol | 1.1.1.94 | gpsA | -
Phospholipase A2 (phosphatidylethanolamine, n-C12:0) (periplasm) | H2O + Phosphatidylethanolamine (didodecanoyl, n-C12:0) -> 1-Acyl-sn-glycero-3-phosphoethanolamine (n-C12:0) + Dodecanoate (n-C12:0) + H+ | periplasm | - | - | -
Lysophospholipase L1 (2-acylglycerophosphoethanolamine, n-C12:0) (periplasm) | 1-Acyl-sn-glycero-3-phosphoethanolamine (n-C12:0) + H2O -> Dodecanoate (n-C12:0) + Sn-Glycero-3-phosphoethanolamine + H+ | periplasm | 3.1.1.5, 3.1.2.- | tesA | -
Phospholipase A2 (phosphatidylethanolamine, n-C16:1) (periplasm) | H2O + Phosphatidylethanolamine (dihexadec-9enoyl, n-C16:1) -> 1-Acyl-sn-glycero-3-phosphoethanolamine (n-C16:1) + H+ + Hexadecenoate (n-C16:1) | periplasm | - | - | -
Lysophospholipase L1 (2-acylglycerophosphoethanolamine, n-C16:1) (periplasm) | 1-Acyl-sn-glycero-3-phosphoethanolamine (n-C16:1) + H2O -> Sn-Glycero-3-phosphoethanolamine + H+ + Hexadecenoate (n-C16:1) | periplasm | 3.1.1.5, 3.1.2.- | tesA | -